Shigella flexneri 5 str. 8401_GCF_000013585.1.seed (wupeng1998/PEAR): enterobacterial common antigen biosynthesis
Organism: Shigella flexneri 5 str. 8401
4 reactions and 4 genes.
The model file names no subsystems; reactions are grouped by the subsystem or pathway that their identifiers have in BiGG, VMH, KEGG or MetaCyc, so a group may be only a fragment of its pathway.

1. dTDP-4-amino-4,6-dideoxy-D-glucose acetyltransferase (rxn11409_c0), EC 2.3.1.-, 2.3.1.210
   Acetyl-CoA + dTDP-4-amino-4,6-dideoxy-D-galactose => CoA + H+ + dTDP-4-acetamido-4,6-dideoxy-D-galactose  (cytosol)
   Genes: WP_001145201.1

2. dTDP-N-4-acetamido-4,6-dideoxy-D-galactose transferase (rxn08023_c0), EC 2.4.1.-, 2.4.1.325
   dTDP-4-acetamido-4,6-dideoxy-D-galactose + Undecaprenyl-diphospho-N-acetylglucosamine-N-acetylmannosaminuronate <=> dTDP + Undecaprenyl-diphospho N-acetylglucosamine-N-acetylmannosaminuronate-N-acetamido-4,6-dideoxy-D-galactose  (cytosol)
   Genes: WP_000217247.1

3. UDP-N-acetyl-D-glucosamine:undecaprenyl-phosphate N-acetyl-D-glucosamine phosphotransferase (rxn08040_c0), EC 2.7.8.33
   UDP-N-acetylglucosamine + Undecaprenylphosphate <=> UMP + Undecaprenyl diphospho N-acetyl-glucosamine  (cytosol)
   Genes: WP_001050960.1

4. dTDP-4-amino-4,6-dideoxy-D-galactose:2-oxoglutarate aminotransferase (rxn03066_c0), EC 2.6.1.-, 2.6.1.33, 2.6.1.59
   2-Oxoglutarate + dTDP-4-amino-4,6-dideoxy-D-galactose <=> L-Glutamate + dTDP-4-oxo-6-deoxy-D-glucose  (cytosol)
   Genes: WP_000612053.1

Genes: WP_001145201.1, WP_000217247.1, WP_001050960.1, WP_000612053.1